Path2Models BMID000000140408: Propanoate metabolism
Organism: Salmonella enterica subsp. enterica serovar Paratyphi B
27 reactions and 35 genes.
The model assigns no subsystems; reactions are grouped by the KEGG pathway of their KEGG reaction, so a group may be only a fragment of its pathway. Arrows are two-way because the pipeline did not curate directions.

- 3-hydroxypropanoyl-CoA <=> 3'-phosphonatoadenosine 5'-(3-{(3R)-3-hydroxy-2,2-dimethyl-4-oxo-4-[(3-oxo-3-{[2-(prop-2-enoylsulfanyl)ethyl]amino}propyl)amino]butyl} diphosphate) + H2O in the intracellular. 3-Hydroxypropionyl-CoA hydro-lyase (EC 4.2.1.17), encoded by spq:SPAB_00579 or spq:SPAB_04939. PMID 9847135. KEGG R03045.
- Electron-transferring flavoprotein + 3'-phosphonatoadenosine 5'-(3-{(3R)-3-hydroxy-2,2-dimethyl-4-oxo-4-[(3-oxo-3-{[2-(propanoylsulfanyl)ethyl]amino}propyl)amino]butyl} diphosphate) <=> Reduced electron-transferring flavoprotein + 3'-phosphonatoadenosine 5'-(3-{(3R)-3-hydroxy-2,2-dimethyl-4-oxo-4-[(3-oxo-3-{[2-(prop-2-enoylsulfanyl)ethyl]amino}propyl)amino]butyl} diphosphate) in the intracellular. Propanoyl-CoA:(acceptor) 2,3-oxidoreductase (EC 1.3.99.3), encoded by spq:SPAB_02636. PMID 9847135. KEGG R04432.
- propane-1,2-diol <=> propanal + H2O in the intracellular. propane-1,2-diol hydro-lyase (EC 4.2.1.28), encoded by spq:SPAB_01062 or spq:SPAB_01063 or spq:SPAB_01064. PMID 9847135. KEGG R02376.
- propanal + adenosine 5'-{3-[1-(3-carbamoyl-1,4-dihydropyridin-1-yl)-1,4-anhydro-D-ribitol-5-yl] diphosphate} + H(+) <=> propan-1-ol + adenosine 5'-{3-[1-(3-carbamoylpyridinio)-1,4-anhydro-D-ribitol-5-yl] diphosphate} in the intracellular. Propane-1,3-diol:NAD+ 1-oxidoreductase (EC 1.1.1.202), encoded by spq:SPAB_01052. PMID 9847135. KEGG R02377.
- (2S)-2-methyl-3-oxopropanoate + 3'-phosphonatoadenosine 5'-{3-[(3R)-3-hydroxy-2,2-dimethyl-4-oxo-4-({3-oxo-3-[(2-sulfanylethyl)amino]propyl}amino)butyl] diphosphate} + adenosine 5'-{3-[1-(3-carbamoylpyridinio)-1,4-anhydro-D-ribitol-5-yl] diphosphate} <=> 3'-phosphonatoadenosine 5'-(3-{(3R)-3-hydroxy-2,2-dimethyl-4-oxo-4-[(3-oxo-3-{[2-(propanoylsulfanyl)ethyl]amino}propyl)amino]butyl} diphosphate) + dioxidocarbon + adenosine 5'-{3-[1-(3-carbamoyl-1,4-dihydropyridin-1-yl)-1,4-anhydro-D-ribitol-5-yl] diphosphate} in the intracellular. (S)-Methylmalonate semialdehyde:NAD+ oxidoreductase (CoA-propanoylating) (EC 1.2.1.27), encoded by spq:SPAB_05567. PMID 9847135. KEGG R00935.
- 3-oxopropanoate + 3'-phosphonatoadenosine 5'-{3-[(3R)-3-hydroxy-2,2-dimethyl-4-oxo-4-({3-oxo-3-[(2-sulfanylethyl)amino]propyl}amino)butyl] diphosphate} + adenosine 5'-{3-[1-(3-carbamoylpyridinio)-1,4-anhydro-D-ribitol-5-yl] diphosphate} <=> 3'-phosphonatoadenosine 5'-(3-{(3R)-4-[(3-{[2-(acetylsulfanyl)ethyl]amino}-3-oxopropyl)amino]-3-hydroxy-2,2-dimethyl-4-oxobutyl} diphosphate) + dioxidocarbon + adenosine 5'-{3-[1-(3-carbamoyl-1,4-dihydropyridin-1-yl)-1,4-anhydro-D-ribitol-5-yl] diphosphate} in the intracellular. 3-Oxopropanoate:NAD+ oxidoreductase (decarboxylating (EC 1.2.1.27), encoded by spq:SPAB_05567. PMID 9847135. KEGG R00705.
- propanal + adenosine 5'-{3-[1-(3-carbamoylpyridinio)-1,4-anhydro-D-ribitol-5-yl] diphosphate} + 3'-phosphonatoadenosine 5'-{3-[(3R)-3-hydroxy-2,2-dimethyl-4-oxo-4-({3-oxo-3-[(2-sulfanylethyl)amino]propyl}amino)butyl] diphosphate} <=> 3'-phosphonatoadenosine 5'-(3-{(3R)-3-hydroxy-2,2-dimethyl-4-oxo-4-[(3-oxo-3-{[2-(propanoylsulfanyl)ethyl]amino}propyl)amino]butyl} diphosphate) + adenosine 5'-{3-[1-(3-carbamoyl-1,4-dihydropyridin-1-yl)-1,4-anhydro-D-ribitol-5-yl] diphosphate} + H(+) in the intracellular. propanal:NAD+ oxidoreductase (CoA-acylating), encoded by spq:SPAB_01053. PMID 9847135. KEGG R09097.
- propane-1,2-diol + adenosine 5'-{3-[1-(3-carbamoylpyridinio)-1,4-anhydro-D-ribitol-5-yl] diphosphate} <=> (2S)-2-hydroxypropanal + adenosine 5'-{3-[1-(3-carbamoyl-1,4-dihydropyridin-1-yl)-1,4-anhydro-D-ribitol-5-yl] diphosphate} + H(+) in the intracellular. Propane-1,2-diol:NAD+ oxidoreductase (EC 1.1.1.77), encoded by spq:SPAB_03699. PMID 9847135. KEGG R02257.
- (2S)-2-methyl-3-oxopropanoate + 3'-phosphonatoadenosine 5'-{3-[(3R)-3-hydroxy-2,2-dimethyl-4-oxo-4-({3-oxo-3-[(2-sulfanylethyl)amino]propyl}amino)butyl] diphosphate} + adenosine 5'-{3-[1-(3-carbamoylpyridinio)-1,4-anhydro-D-ribitol-5-yl] diphosphate} <=> (R)-methylmalonyl-CoA + adenosine 5'-{3-[1-(3-carbamoyl-1,4-dihydropyridin-1-yl)-1,4-anhydro-D-ribitol-5-yl] diphosphate} + H(+) in the intracellular. 3-Oxopropanoate:NAD+ oxidoreductase (decarboxylating (EC 1.2.1.18), encoded by spq:SPAB_05567. PMID 9847135. KEGG R03381.
- 3'-phosphonatoadenosine 5'-(3-{(3R)-3-hydroxy-2,2-dimethyl-4-oxo-4-[(3-oxo-3-{[2-(propanoylsulfanyl)ethyl]amino}propyl)amino]butyl} diphosphate) + phosphate <=> propanoyl phosphate + 3'-phosphonatoadenosine 5'-{3-[(3R)-3-hydroxy-2,2-dimethyl-4-oxo-4-({3-oxo-3-[(2-sulfanylethyl)amino]propyl}amino)butyl] diphosphate} in the intracellular. propanoyl-CoA:phosphate propanoyltransferase (EC 2.3.1.8), encoded by spq:SPAB_00636. PMID 9847135. KEGG R00921.
- ATP(3-) + butanedioic acid + 3'-phosphonatoadenosine 5'-{3-[(3R)-3-hydroxy-2,2-dimethyl-4-oxo-4-({3-oxo-3-[(2-sulfanylethyl)amino]propyl}amino)butyl] diphosphate} <=> adenosine 5'-(trihydrogen diphosphate) + phosphate + 3'-phosphonatoadenosine 5'-{3-[(3R)-4-{[3-({2-[(3-carboxylatopropanoyl)sulfanyl]ethyl}amino)-3-oxopropyl]amino}-3-hydroxy-2,2-dimethyl-4-oxobutyl]diphosphate} in the intracellular. Succinate:CoA ligase (ADP-forming) (EC 6.2.1.5), encoded by spq:SPAB_02794 or spq:SPAB_02796. PMID 9847135. KEGG R00405.
- ATP(3-) + 3'-phosphonatoadenosine 5'-(3-{(3R)-4-[(3-{[2-(acetylsulfanyl)ethyl]amino}-3-oxopropyl)amino]-3-hydroxy-2,2-dimethyl-4-oxobutyl} diphosphate) + hydrogencarbonate(1-) <=> adenosine 5'-(trihydrogen diphosphate) + phosphate + 3'-phosphonatoadenosine 5'-{3-[(3R)-4-{[3-({2-[(3-carboxylatoacetyl)sulfanyl]ethyl}amino)-3-oxopropyl]amino}-3-hydroxy-2,2-dimethyl-4-oxobutyl] diphosphate} + protium(1+) in the intracellular. Acetyl-CoA:carbon-dioxide ligase (ADP-forming) (EC 6.4.1.2), encoded by spq:SPAB_00296 or spq:SPAB_00604 or spq:SPAB_04210 or spq:SPAB_04211. PMID 9847135. KEGG R00742.
- ATP(3-) + propanoate <=> adenosine 5'-(trihydrogen diphosphate) + propanoyl phosphate in the intracellular. ATP:propanoate phosphotransferase (EC 2.7.2.1), encoded by spq:SPAB_04045 or GCXI-814 or GCXI-1224 or GCXI-4213. PMID 9847135. KEGG R01353.
- 3-oxopropanoate + 3'-phosphonatoadenosine 5'-{3-[(3R)-3-hydroxy-2,2-dimethyl-4-oxo-4-({3-oxo-3-[(2-sulfanylethyl)amino]propyl}amino)butyl] diphosphate} + 2'-O-phosphonatoadenosine 5'-{3-[1-(3-carbamoylpyridinio)-1,4-anhydro-D-ribitol-5-yl] diphosphate} <=> 3'-phosphonatoadenosine 5'-{3-[(3R)-4-{[3-({2-[(3-carboxylatoacetyl)sulfanyl]ethyl}amino)-3-oxopropyl]amino}-3-hydroxy-2,2-dimethyl-4-oxobutyl] diphosphate} + 2'-O-phosphonatoadenosine 5'-{3-[1-(3-carbamoyl-1,4-dihydropyridin-1-yl)-1,4-anhydro-D-ribitol-5-yl] diphosphate} + H(+) in the intracellular. 3-oxopropanoate:NADP+ oxidoreductase (CoA-malonylating) (EC 1.2.1.75), encoded by spq:SPAB_05567. PMID 9847135. KEGG R00740.
- 3-oxopropanoate + 3'-phosphonatoadenosine 5'-{3-[(3R)-3-hydroxy-2,2-dimethyl-4-oxo-4-({3-oxo-3-[(2-sulfanylethyl)amino]propyl}amino)butyl] diphosphate} + 2'-O-phosphonatoadenosine 5'-{3-[1-(3-carbamoylpyridinio)-1,4-anhydro-D-ribitol-5-yl] diphosphate} <=> 3'-phosphonatoadenosine 5'-(3-{(3R)-4-[(3-{[2-(acetylsulfanyl)ethyl]amino}-3-oxopropyl)amino]-3-hydroxy-2,2-dimethyl-4-oxobutyl} diphosphate) + dioxidocarbon + 2'-O-phosphonatoadenosine 5'-{3-[1-(3-carbamoyl-1,4-dihydropyridin-1-yl)-1,4-anhydro-D-ribitol-5-yl] diphosphate} in the intracellular. 3-Oxopropanoate:NADP+ oxidoreductase (decarboxylating (EC 1.2.1.18), encoded by spq:SPAB_05567. PMID 9847135. KEGG R00706.
- 2 3'-phosphonatoadenosine 5'-(3-{(3R)-4-[(3-{[2-(acetylsulfanyl)ethyl]amino}-3-oxopropyl)amino]-3-hydroxy-2,2-dimethyl-4-oxobutyl} diphosphate) <=> 3'-phosphonatoadenosine 5'-{3-[(3R)-3-hydroxy-2,2-dimethyl-4-oxo-4-({3-oxo-3-[(2-sulfanylethyl)amino]propyl}amino)butyl] diphosphate} + 3'-phosphonatoadenosine 5'-{3-[(3R)-3-hydroxy-2,2-dimethyl-4-oxo-4-{[3-oxo-3-({2-[(3-oxobutanoyl)sulfanyl]ethyl}amino)propyl]amino}butyl] diphosphate} in the intracellular. Acetyl-CoA:acetyl-CoA C-acetyltransferase (EC 2.3.1.9), encoded by spq:SPAB_03759 or GCXI-3927. PMID 9847135. KEGG R00238.
- 2-oxobutanoate + 3'-phosphonatoadenosine 5'-{3-[(3R)-3-hydroxy-2,2-dimethyl-4-oxo-4-({3-oxo-3-[(2-sulfanylethyl)amino]propyl}amino)butyl] diphosphate} <=> 3'-phosphonatoadenosine 5'-(3-{(3R)-3-hydroxy-2,2-dimethyl-4-oxo-4-[(3-oxo-3-{[2-(propanoylsulfanyl)ethyl]amino}propyl)amino]butyl} diphosphate) + formate in the intracellular. propanoyl-CoA:formate C-propanoyltransferase (EC 2.3.1.54), encoded by spq:SPAB_02545 or spq:SPAB_02655 or spq:SPAB_04044 or spq:SPAB_05097. PMID 9847135. KEGG R06987.
- 5'-O-[(propanoyloxy)phosphinato]adenosine + 3'-phosphonatoadenosine 5'-{3-[(3R)-3-hydroxy-2,2-dimethyl-4-oxo-4-({3-oxo-3-[(2-sulfanylethyl)amino]propyl}amino)butyl] diphosphate} <=> 5'-O-phosphonatoadenosine + 3'-phosphonatoadenosine 5'-(3-{(3R)-3-hydroxy-2,2-dimethyl-4-oxo-4-[(3-oxo-3-{[2-(propanoylsulfanyl)ethyl]amino}propyl)amino]butyl} diphosphate) + protium(1+) in the intracellular. Propionyladenylate:CoA propionyltransferase (EC 6.2.1.17), encoded by spq:SPAB_03225 or spq:SPAB_05270. PMID 9847135. KEGG R00926.
- 3-C-carboxy-2,4-dideoxy-2-methyl-D-threo-pentaric acid + 3'-phosphonatoadenosine 5'-{3-[(3R)-3-hydroxy-2,2-dimethyl-4-oxo-4-({3-oxo-3-[(2-sulfanylethyl)amino]propyl}amino)butyl] diphosphate} + protium(1+) <=> 3'-phosphonatoadenosine 5'-(3-{(3R)-3-hydroxy-2,2-dimethyl-4-oxo-4-[(3-oxo-3-{[2-(propanoylsulfanyl)ethyl]amino}propyl)amino]butyl} diphosphate) + 2-oxobutanedioic acid + H2O in the intracellular. propanoyl-CoA:oxaloacetate C-propanoyltransferase (thioester-hydrolysing (EC 2.3.3.5), encoded by spq:SPAB_03228. PMID 9847135. KEGG R00931.
- GTP(3-) + butanedioic acid + 3'-phosphonatoadenosine 5'-{3-[(3R)-3-hydroxy-2,2-dimethyl-4-oxo-4-({3-oxo-3-[(2-sulfanylethyl)amino]propyl}amino)butyl] diphosphate} <=> guanosine 5'-(trihydrogen diphosphate) + phosphate + 3'-phosphonatoadenosine 5'-{3-[(3R)-4-{[3-({2-[(3-carboxylatopropanoyl)sulfanyl]ethyl}amino)-3-oxopropyl]amino}-3-hydroxy-2,2-dimethyl-4-oxobutyl]diphosphate} in the intracellular. Succinate:CoA ligase (GDP-forming) (EC 6.2.1.4), encoded by spq:SPAB_02794 or spq:SPAB_02796. PMID 9847135. KEGG R00432.
- 3-hydroxy-2-oxopropyl phosphate <=> 2-oxopropanal + phosphate in the intracellular. glycerone-phosphate phosphate-lyase (methylglyoxal-forming) (EC 4.2.3.3), encoded by spq:SPAB_02481. PMID 9847135. KEGG R01016.
- 3-C-carboxy-2,4-dideoxy-2-methyl-D-threo-pentaric acid <=> (2Z)-but-2-ene-1,2,3-tricarboxylate + H2O in the intracellular. 2-Hydroxybutane-1,2,3-tricarboxylate hydro-lyase (EC 4.2.1.79), encoded by spq:SPAB_03226. PMID 9847135. KEGG R04424.
- (2S,3R)-3-hydroxybutane-1,2,3-tricarboxylate <=> (2Z)-but-2-ene-1,2,3-tricarboxylate + H2O in the intracellular. (2S,3R)-3-Hydroxybutane-1,2,3-tricarboxylate hydro-lyase (EC 4.2.1.99), encoded by spq:SPAB_00197. PMID 9847135. KEGG R04425.
- ATP(3-) + propanoate <=> diphosphate + 5'-O-[(propanoyloxy)phosphinato]adenosine in the intracellular. ATP:propanoate adenylyltransferase (EC 6.2.1.17), encoded by spq:SPAB_03225 or spq:SPAB_05270. PMID 9847135. KEGG R01354.
- (2S,3R)-3-hydroxybutane-1,2,3-tricarboxylate <=> pyruvate + butanedioic acid in the intracellular. (2S,3R)-3-hydroxybutane-1,2,3-tricarboxylate pyruvate-lyase (succinate-forming) (EC 4.1.3.30), encoded by spq:SPAB_03229. PMID 9847135. KEGG R00409.
- L-alanine + 3-oxopropanoate <=> pyruvate + beta-alanine in the intracellular. L-Alanine:3-oxopropanoate aminotransferase (EC 2.6.1.18), encoded by spq:SPAB_03468. PMID 9847135. KEGG R00907.
- beta-alanine + 2-oxopentanedioic acid <=> 3-oxopropanoate + L-glutamate in the intracellular. beta-alanine:2-oxoglutarate aminotransferase (EC 2.6.1.55), encoded by spq:SPAB_03468. PMID 9847135. KEGG R00908.